One subsystem of BiGG (Jingyi-Cai/OptME), a genome-scale metabolic model of an organism or community that the file does not name: 22 reactions.
The model file names no subsystems; reactions are grouped by the subsystem or pathway that their identifiers have in BiGG, VMH, KEGG or MetaCyc, so a group may be only a fragment of its pathway.

reaction | equation | compartment | EC | gene rule | PMID
3-hydroxyisobutyryl-CoA hydrolase | 3-Hydroxypropionyl-CoA + H2O -> 3-Hydroxypropanoate + CoA + H+ | cytosol | 3.1.2.4 | - | -
Beta-Aminopropion aldehyde:NAD+ oxidoreductase (m) | Beta-Aminopropion aldehyde + H2O + NAD+ -> Beta-Alanine + 2 H+ + NADH | mitochondrion | - | - | -
3-Aminopropanoate:2-oxoglutarate aminotransferase (m) | 2-Oxoglutarate + Beta-Alanine <-> L-Glutamate + Malonate semialdehyde | mitochondrion | 2.6.1.19, 2.6.1.55 | - | -
3-Hydroxypropionyl-CoA hydro-lyase, mitochondria | H2O + Propenoyl-CoA <-> 3-Hydroxypropionyl-CoA | mitochondrion | 4.2.1.116, 4.2.1.17 | - | -
3-hydroxyisobutyryl-Coenzyme A hydrolase (mitochondrial) | 3-Hydroxypropionyl-CoA + H2O -> 3-Hydroxypropanoate + CoA + H+ | mitochondrion | 3.1.2.4 | - | -
Propenoyl-CoA hydrolase (x) | H2O + Propenoyl-CoA <-> 3-Hydroxypropionyl-CoA | peroxisome | 4.2.1.116, 4.2.1.17 | - | -
Spermidine:(acceptor) oxidoreductase | H2O + O2 + Spermidine -> 1 3 Diaminopropane + 4-Aminobutanal + Hydrogen peroxide | cytosol | - | - | -
CAO | 1 3 Diaminopropane + O2 -> 3 Aminopropanal + Hydrogen peroxide + Ammonium | cytosol | - | - | -
1,3-Diaminopropane:oxygen oxidoreductase (deaminating) | 1 3 Diaminopropane + H2O + O2 -> Beta-Aminopropion aldehyde + Hydrogen peroxide + Ammonium | cytosol | - | - | -
Beta-Aminopropion aldehyde NAD+ oxidoreductase | Beta-Aminopropion aldehyde + H2O + NAD+ -> Beta-Alanine + 2 H+ + NADH | cytosol | - | - | -
B alanine pyruvate aminotransferase | Beta-Alanine + Pyruvate <-> L-Alanine + Malonate semialdehyde | cytosol | 2.6.1.18 | - | -
Carnosine synthase | Beta-Alanine + ATP + L-Histidine -> ADP + L-Carnosine + H+ + Phosphate | cytosol | - | - | -
Nalpha-(beta-alanyl)-L-histidine hydrolase IR | L-Carnosine + H2O -> Beta-Alanine + L-Histidine | cytosol | - | - | -
L-Histidine:beta-alanine ligase (AMP-forming) Alanine and aspartate metabolism / Histidine metabolism / beta-Alanine metabolism EC:6.3.2.11 | Beta-Alanine + ATP + L-Histidine -> AMP + L-Carnosine + H+ + Diphosphate | cytosol | - | - | -
Aldehyde Dehydrogenase (NAD+) | Beta-Aminopropion aldehyde + H2O + NADP+ -> Beta-Alanine + 2 H+ + NADPH | cytosol | - | - | -
Histidine dipeptidase | L-Carnosine + H2O -> Beta-Alanine + L-Histidine | chloroplast | - | - | -
Alpha-Aminobutyryl histidine hydrolase Urea cycle and metabolism of amino groups EC:3.4.13.3 | Homocarnosine + H2O -> 4-Aminobutanoate + L-Histidine | cytosol | 3.4.13.18, 3.4.13.20, 3.4.13.3 | - | -
S-adenosylmethioninamine:spermidine 3-aminopropyltransferase | 5-Methylthioadenosine + H+ + Spermine <-> S-Adenosylmethioninamine + Spermidine | chloroplast | 2.5.1.16, 2.5.1.22 | - | -
Spermidine dehydrogenase | H2O + O2 + Spermidine -> 1 3 Diaminopropane + 4-Aminobutanal + Hydrogen peroxide | chloroplast | - | - | -
Primary-amine oxidase | 1 3 Diaminopropane + H2O + O2 -> Beta-Aminopropion aldehyde + Hydrogen peroxide + Ammonium | chloroplast | - | - | -
3-aminopropanal:NAD+ oxidoreductase | Beta-Aminopropion aldehyde + H2O + NAD+ -> Beta-Alanine + 2 H+ + NADH | chloroplast | - | - | -
Beta-Alanine dipeptidase | Anserine + H2O -> N pai Methyl L histidine + Beta-Alanine | cytosol | 3.4.13.20, 3.4.13.5 | - | -

Subsystem: beta-Alanine metabolism